One subsystem of SRR9274569.asm1 (Gibbons-Lab/2021_microbiome_course_data), a genome-scale metabolic model of an organism or community that the file does not name: 12 reactions and 13 genes.
The model file names no subsystems; reactions are grouped by the subsystem or pathway that their identifiers have in BiGG, VMH, KEGG or MetaCyc, so a group may be only a fragment of its pathway.

reaction | equation | compartment | EC | gene rule | PMID
FRD | FADH2 + Fumarate -> FAD + Succinate | cytosol | 1.3.5.1 | k141_39_620 or (k141_39_619 and k141_39_620) | -
Succinyl-CoA synthetase (ADP-forming) | ATP + CoA + Succinate <-> ADP + Phosphate + Succinyl-CoA | cytosol | 6.2.1.5 | k141_36_196 and k141_36_197 | -
Fumarate reductase | Fumarate + Menaquinol 8 -> Menaquinone 8 + Succinate | cytosol | - | k141_39_620 or (k141_39_619 and k141_39_620) | -
Fumarate reductase | 2-Demethylmenaquinol 8 + Fumarate -> 2-Demethylmenaquinone 8 + Succinate | cytosol | 1.3.99.1 | k141_39_620 or (k141_39_619 and k141_39_620) | -
Malate dehydrogenase | L-Malate + NAD+ <-> H+ + NADH + Oxaloacetate | cytosol | 1.1.1.299, 1.1.1.37 | k141_35_240 | -
Citrate synthase | Acetyl-CoA + H2O + Oxaloacetate -> Citrate + CoA + H+ | cytosol | 2.3.3.1, 2.3.3.16, 2.3.3.3 | k141_39_480 | -
Aconitate hydratase | Citrate <-> Isocitrate | cytosol | 4.2.1.3 | k141_35_175 or k141_39_196 or (k141_39_195 and k141_39_196) | -
Aconitase (half-reaction B, Isocitrate hydro-lyase) | Cis-Aconitate + H2O <-> Isocitrate | cytosol | 4.2.1.3 | k141_35_175 or k141_39_196 | -
Isocitrate dehydrogenase (NADP) | Isocitrate + NADP+ <-> 2-Oxoglutarate + CO2 + NADPH | cytosol | 1.1.1.42 | k141_36_164 or k141_41_45 | -
2-Oxogluterate dehydrogenase | 2-Oxoglutarate + CoA + NAD+ -> CO2 + NADH + Succinyl-CoA | cytosol | 1.2.1.52, 1.2.4.2, 1.8.1.4, 2.3.1.61 | k141_35_56 | -
Aconitase (half-reaction A, Citrate hydro-lyase) | Citrate <-> Cis-Aconitate + H2O | cytosol | 4.2.1.3 | k141_35_175 or k141_39_196 | -
Succinate dehydrogenase | FADH2 + Fumarate -> FAD + Succinate | cytosol | 1.3.5.1 | k141_39_620 or k141_41_40 or (k141_39_619 and k141_39_620) | -

Subsystem: Citric Acid Cycle